Phospholipid Biosynthesis CL(12:0/14:1(9Z)/14:1(9Z)/26:1(9Z)) (PW758098)

Organism: Escherichia coli
Category: Metabolic

Description
Phospholipids are membrane components in E. coli. The major phospholipids of E. coli are phosphatidylethanolamine, phosphatidylglycerol and cardiolipin. All phospholipids contain sn-glycerol-3-phosphate esterified with fatty acids at the sn-1 and sn-2 positions. The reaction starts from a glycerone phosphate (dihydroxyacetone phosphate) produced in glycolysis. The glycerone phosphate is transformed to a sn-glycerol 3-phosphate (glycerol 3 phosphate) by NADPH driven glycerol-3-phosphate dehydrogenase. Sn-glycerol 3-phosphate is transformed to a 1-acyl-sn-glycerol 3-phosphate(1-oleyl-2-lyso-phosphatidate , 1-palmitoylglycerol 3-phosphate , 1-stearoyl-sn-glycerol 3-phosphate). This can be achieve by a sn-glycerol-3-phosphate 1-0-acyltransferase that interacts either with a long-chain acyl-CoA or with an acyl-[acp]. The 1-acyl-sn-glycerol 3-phosphate is transformed into a 1,2-diacyl-sn-glycerol 3-phosphate through a 1-acylglycerol-3-phosphate O-acyltransferase. This compound is then converted into a CPD-diacylglycerol through a CTP (phosphatidate cytididyltransferase. CPD-diacylglycerol can be transformed either to a L-1-phosphatidylserine or a L-1-phosphatidylglycerol-phosphate through a phosphatidylserine synthase or a phosphatidylglycerophosphate synthase respectively. The L-1-phosphatidylserine transforms into L-1-phosphatidylethanolamine through a phosphatidylserine decarboxylase, o the other hand L-1-phosphatidylglycerol-phosphate gets transformed into a L-1-phosphatidyl-glycerol through a phosphatidylglycerophosphatase. These 2 products combines produce a cardiolipin and a ethanolamine. The L-1 phosphatidyl-glycerol can also interact with cardiolipin synthase resulting in a glycerol and a cardiolipin.

Proteins
Glycerol-3-phosphate dehydrogenase [NAD(P)+] (gpsA, P0A6S7); Glycerol-3-phosphate acyltransferase (plsB, P0A7A7); 1-acyl-sn-glycerol-3-phosphate acyltransferase (plsC, P26647); Phosphatidate cytidylyltransferase (cdsA, P0ABG1); CDP-diacylglycerol--serine O-phosphatidyltransferase (pssA, P23830); Phosphatidylserine decarboxylase proenzyme (psd, P0A8K1); CDP-diacylglycerol--glycerol-3-phosphate 3-phosphatidyltransferase (pgsA, P0ABF8); Phosphatidylglycerophosphatase B (pgpB, P0A924); Phosphatidylglycerophosphatase A (pgpA, P18200); Cardiolipin synthase C (clsC, P75919)

Metabolites
CDP-DG(12:0/14:1(9Z)); Cytidine monophosphate; Cytidine triphosphate; DG(12:0/14:1(9Z)/0:0); Dihydroxyacetone phosphate; Ethanolamine; Glycerol 3-phosphate; L-Serine; Lauroyl-CoA; LysoPA(12:0/0:0); NADP; NADPH; PE(12:0/14:1(9Z)); PG(12:0/14:1(9Z)); PGP(12:0/14:1(9Z)); PS(12:0/14:1(9Z))

Reactions among these elements
1. Dihydroxyacetone phosphate + Hydrogen Ion + NADPH => NADP + Glycerol 3-phosphate; enzyme: glycerol-3-phosphate dehydrogenase (aerobic) (gpsA)
2. CDP-DG(12:0/14:1(9Z)) + Glycerol 3-phosphate => PGP(12:0/14:1(9Z)) + Hydrogen Ion + Cytidine monophosphate; enzyme: CDP-diacylglycerol--glycerol-3-phosphate 3-phosphatidyltransferase
3. Lauroyl-CoA + Glycerol 3-phosphate => Coenzyme A + LysoPA(12:0/0:0); enzyme: Glycerol-3-phosphate acyltransferase, glycerol-3-phosphate acyltransferase (plsB)

References
PMID 26443744